Phenylalanine metabolism in an organism or community that the file does not name
Subsystem of M_xanthus_V3_hdca_efflux_Alone_C (BondonMickael/M_xanthus-E_coli-Predation), a genome-scale metabolic model of an organism or community that the file does not name. It holds 7 reactions and 28 genes.
The model file names no subsystems; reactions are grouped by the subsystem or pathway that their identifiers have in BiGG, VMH, KEGG or MetaCyc, so a group may be only a fragment of its pathway.

1. 2-phenylacetamide amidohydrolase, EC 3.5.1.4
   H2O + H+ + 2-Phenylacetamide <=> NH3 + PACT  (cytosol)
   Genes: MXAN_2064

2. acetaldehyde:NAD+ oxidoreductase (CoA-acetylating), EC 1.2.1.10
   Acetaldehyde + CoA + NAD <=> Acetyl-CoA + H+ + NADH  (cytosol)
   Genes: MXAN_0456 and MXAN_7323 and MXAN_5629 and MXAN_2314 and MXAN_6791 and MXAN_2282 and MXAN_4266 and MXAN_2881

3. L-Phenylalanine,tetrahydrobiopterin:oxygen oxidoreductase (4-hydroxylating) [c], EC 1.14.16.1
   O2 + L-Phenylalanine + Tetrahydrobiopterin => Dihydrobiopterin + H2O + L-Tyrosine  (cytosol)
   Genes: MXAN_5127

4. (S)-3-hydroxyacyl-CoA:NAD+ oxidoreductase, EC 1.1.1.157, 1.1.1.35
   (3S)-3-Hydroxyadipyl-CoA + NAD <=> H+ + NADH + 3-Oxoadipyl-CoA  (cytosol)
   Genes: MXAN_5371 and MXAN_5136 and MXAN_3800 and MXAN_6987

5. 3-(3-hydroxyphenyl)propanoate,NADH:oxygen oxidoreductase (2-hydroxylating) [c], EC 1.14.13.127
   Dihydro-3-coumaric acid + H+ + NADH + O2 => 2,3-Dihydroxyphenylpropanoate + H2O + NAD  (cytosol)
   Genes: MXAN_3533 and MXAN_1594 and MXAN_7320

6. L-Phenylalanine:2-oxoglutarate aminotransferase, EC 2.6.1.5, 2.6.1.1, 2.6.1.9, 2.6.1.58, 2.6.1.57
   2-Oxoglutarate + L-Phenylalanine <=> L-Glutamate + Phenylpyruvate  (cytosol)
   Genes: (MXAN_3386 and MXAN_1407 and MXAN_1123 and MXAN_1746 and MXAN_0556 and MXAN_1600 and MXAN_0531 and MXAN_3751) or (MXAN_4038 and MXAN_4228)

7. Phenylpyruvate:oxygen oxidoreductase (hydroxylating,decarboxylating), EC 1.13.11.27
   O2 + Phenylpyruvate => 2-Hydroxyphenylacetate + CO2  (cytosol)
   Genes: MXAN_2786

Genes: MXAN_2064, MXAN_0456, MXAN_7323, MXAN_5629, MXAN_2314, MXAN_6791, MXAN_2282, MXAN_4266, MXAN_2881, MXAN_2786, MXAN_5127, MXAN_5371, MXAN_5136, MXAN_3800, MXAN_6987, MXAN_3533, MXAN_1594, MXAN_7320, MXAN_3386, MXAN_1407, MXAN_1123, MXAN_1746, MXAN_0556, MXAN_1600, MXAN_0531, MXAN_3751, MXAN_4038, MXAN_4228